One subsystem of AGORA2 Escherichia coli EC4439, a genome-scale metabolic model of Escherichia coli EC4439, version 2.01: 6 reactions and 2 genes.

1. 7-alpha-hydroxysteroid dehydrogenase
   Cholate + NAD+ <=> 3alpha,12alpha-Dihydroxy-7-oxo-5beta-cholanate + H+ + NADH  (cytosol)

2. 7-alpha hydroxysteroid dehydrogenase, NAD+ dependent, cholate specific, periplasmatic
   Cholate [periplasm] + NAD+ [cytosol] <=> 3alpha,12alpha-Dihydroxy-7-oxo-5beta-cholanate [periplasm] + H+ [cytosol] + NADH [cytosol]

3. 7-alpha hydroxysteroid dehydrogenase, NAD+ dependent, chenodeoxycholate specific, periplasmatic
   chenodeoxycholate [periplasm] + NAD+ [cytosol] <=> 7-Dehydrochenodeoxycholate [periplasm] + H+ [cytosol] + NADH [cytosol]

4. Glycodeoxycholate hydrolysis by bile salt hydrolase (EC 3.5.1.24), periplasmatic
   Glycodeoxycholic Acid + H2O => deoxycholic acid + Glycine + H+  (periplasm)

5. rxn03289
   3alpha,7alpha,12alpha,24-Tetrahydroxy-5beta-cholestanoyl-CoA + NAD+ <=> 3alpha,7alpha,12alpha-trihydroxy-24-oxo-5beta-cholestan-26-oyl-CoA(4-) + H+ + NADH  (cytosol)
   Genes: ECEC4439_RS03505 or ECEC4439_RS11250

6. Taurodeoxycholate hydrolysis by bile salt hydrolase (EC 3.5.1.24), periplasmatic
   H2O + Taurodeoxycholic acid => deoxycholic acid + Taurine  (periplasm)

Genes: ECEC4439_RS03505, ECEC4439_RS11250

Subsystem: Bile acid metabolism